One subsystem of Model Exported from COBRA Toolbox (emilpaulitz/PCM), a genome-scale metabolic model of an organism or community that the file does not name: 12 reactions and 6 genes.

1. Folylpolyglutamate synthase, second glutamate, EC 6.3.2.17
   Adenosine 5-triphosphate + Glutamate + 2 H+, proton + 5,6,7,8-Tetrahydrofolate + 0.447799 prot_standard -> Adenosine 5-diphosphate + Orthophosphate + THF-L-glutamate; Tetrahydropteroyldiglutamate;  (chloroplast)

2. Folylpolyglutamate synthase, second glutamate (reversible), EC 6.3.2.17
   Adenosine 5-diphosphate + Orthophosphate + THF-L-glutamate; Tetrahydropteroyldiglutamate; + 0.447799 prot_standard -> Adenosine 5-triphosphate + Glutamate + 2 H+, proton + 5,6,7,8-Tetrahydrofolate  (chloroplast)

3. Folylpolyglutamate synthase, third glutamate, EC 6.3.2.17
   Adenosine 5-triphosphate + Glutamate + THF-L-glutamate; Tetrahydropteroyldiglutamate; + 0.447799 prot_standard -> Adenosine 5-diphosphate + Orthophosphate + Tetrahydropteroyltri-L-glutamate  (chloroplast)

4. Folylpolyglutamate synthase, third glutamate (reversible), EC 6.3.2.17
   Adenosine 5-diphosphate + Orthophosphate + Tetrahydropteroyltri-L-glutamate + 0.447799 prot_standard -> Adenosine 5-triphosphate + Glutamate + THF-L-glutamate; Tetrahydropteroyldiglutamate;  (chloroplast)

5. chorismate:L-glutamine aminotransferase; 2.6.1.85
   Glutamine + H+, proton + Chorismate + 10.8789 prot_G00457 -> Glutamate + 4-Amino-4-deoxychorismate  (chloroplast)
   Genes: ATTsu_0_2G28260

6. 4-amino-4-deoxychorismate pyruvate-lyase; 4.1.3.38
   4-Amino-4-deoxychorismate + 1.53235 prot_A0A1I9LMN9 + 0.592114 prot_G00369 + 1.36279 prot_G00483 -> Pyruvate + H+, proton + 4-Aminobenzoate; p-ABA  (chloroplast)
   Genes: ATTsu_0_1G32930 and ATTsu_0_2G28990 and At3g55870

7. p-ABA transporter, precursor for THF production
   4-Aminobenzoate; p-ABA [chloroplast] -> 4-Aminobenzoate; p-ABA [cytosol] + THF biosynthesis ex-/import constraint [chloroplast]
   Note: 10.1111/j.1399-3054.2006.00587.x

8. Tr_THF
   5,6,7,8-Tetrahydrofolate [cytosol] + THF biosynthesis ex-/import constraint [chloroplast] -> 5,6,7,8-Tetrahydrofolate [chloroplast]
   Note: 10.1111/j.1399-3054.2006.00587.x

9. Tr_THF (reversible)
   5,6,7,8-Tetrahydrofolate [chloroplast] -> 5,6,7,8-Tetrahydrofolate [cytosol] + THF biosynthesis ex-/import constraint [chloroplast]
   Note: 10.1111/j.1399-3054.2006.00587.x

10. 4-amino-4-deoxychorismate pyruvate-lyase; 4.1.3.38
   4-Amino-4-deoxychorismate + 0.592114 prot_G00369 + 1.36279 prot_G00483 + 1.54256 prot_P32068 -> Pyruvate + H+, proton + 4-Aminobenzoate; p-ABA  (chloroplast)
   Genes: ATTsu_0_1G32930 and ATTsu_0_2G28990 and At5g05730

11. 4-amino-4-deoxychorismate pyruvate-lyase; 4.1.3.38
   4-Amino-4-deoxychorismate + 1.6465 prot_A0A1I9LMN9 + 1.46431 prot_G00483 + 0.6347 prot_G01385 -> Pyruvate + H+, proton + 4-Aminobenzoate; p-ABA  (chloroplast)
   Genes: ATTsu_0_2G28990 and ATTsu_0_5G56700 and At3g55870

12. 4-amino-4-deoxychorismate pyruvate-lyase; 4.1.3.38
   4-Amino-4-deoxychorismate + 1.46431 prot_G00483 + 0.6347 prot_G01385 + 1.65747 prot_P32068 -> Pyruvate + H+, proton + 4-Aminobenzoate; p-ABA  (chloroplast)
   Genes: ATTsu_0_2G28990 and ATTsu_0_5G56700 and At5g05730

Subsystem: THF biosynthesis